Organism: Saccharomyces cerevisiae
Category: Metabolic

## Description
The biosynthesis of cardiolipin (CL) begins in the endoplasmic reticulum. Glycerone phosphate interacts with an NADPH resulting in the release of NADP and glycerol 3-phosphate. Glycerol 3-phosphate reacts with glycerol-3-phosphate O-acyltransferase resulting in the release of 1-acyl-sn-glycerol 3-phosphate (lysophosphatidic acid or LysoPA). The resulting compound reacts with an acyl-CoA via lysophosphatidate acyltransferase, resulting in the release of a phosphatidic acid (PA or 1,2-diacyl-sn-glycerol 3-phosphate). Phosphatidic acid is transported to the mitochondrial outer membrane. Once in, it gets transported into the mitochondrial inner membrane. The phosphatidic acid reacts with cytidine triphosphate through a phosphatidate cytidyltransferase resulting in the release of a CDP-diacylglycerol (CDP-DG). The resulting compound reacts with a glycerol 3-phosphate through a CDP-diacylglycerol-glycerol-3-phosphate 3-phosphatidyltransferase resulting in the release of cytidine monophosphate and phosphatidylglycerophosphate (PGP). PGP reacts with phosphatidylglycerophosphatase GEP4 resulting in the release of phosphatidylglycerol (PG). PG reacts with a CDP-DG through a cardiolipin synthase resulting in the release of CL and cytidine monophosphate. Cardiolipin remodelling begins with the removal of an acyl chain to form 1-monolysocardiolipin (1-MLCL) via the lipase Cld1p. This is followed by the enzyme Taz1p transferring an acyl chain from a phospholipid (e.g. phosphatidylcholine) to reform cardiolipin.

## Steps
1. Hydrogen Ion + Glycerone phosphate + NADPH => NADP + Glycerol 3-phosphate
2. (2E)-Hexadecenoyl-CoA + Glycerol 3-phosphate => Coenzyme A + 1-palmitoylglycerol 3-phosphate; catalyst: Glycerol-3-phosphate O-acyltransferase (GPT2, SCT1)
3. Palmityl-CoA + 1-palmitoylglycerol 3-phosphate => Coenzyme A + PA(12:0/14:1(11Z)); catalyst: oleoyl-CoA: lysophosphatidate acyltransferase (LOA1, ALE1, TGL4, SLC1, TGL5)
4. Transport: PA(12:0/14:1(11Z)) [Endoplasmic Reticulum] => PA(12:0/14:1(11Z)) [Mitochondrial Outer Membrane]; transporter: ERMES COMPLEX (MMM1, MDM12, MDM10, MDM34)
5. Transport: PA(12:0/14:1(11Z)) [Mitochondrial Outer Membrane] => PA(12:0/14:1(11Z)) [Inner Membrane]; transporter: Ups1/Mdm35p heterodimer (UPS1, MDM35)
6. PA(12:0/14:1(11Z)) + Cytidine triphosphate + Hydrogen Ion => CDP-DG(12:0/14:1(11Z)) + Pyrophosphate; catalyst: Phosphatidate cytidylyltransferase (CDS1, TAM41); EC 2.7.7.41
7. CDP-DG(12:0/14:1(11Z)) + Glycerol 3-phosphate => Cytidine monophosphate + PGP(16:0/16:0) + Hydrogen Ion; catalyst: CDP-diacylglycerol--glycerol-3-phosphate 3-phosphatidyltransferase (PGS1); EC 2.7.8.5
8. Water + PGP(16:0/16:0) => PG(16:0/16:0) + Phosphate; catalyst: Phosphatidylglycerophosphatase GEP4, mitochondrial (GEP4); EC 3.1.3.27
9. PG(16:0/16:0) + CDP-DG(16:0/16:0) => Cytidine monophosphate + Hydrogen Ion + CL(12:0/14:1(11Z)/16:0/22:1(11Z)); catalyst: Cardiolipin synthase (CMP-forming) (CRD1); EC 2.7.8.41
10. CL(12:0/14:1(11Z)/16:0/22:1(11Z)) => CL(12:0/14:1(11Z)/16:0/22:1(11Z)) (the change is not specified)
11. CL(12:0/14:1(11Z)/16:0/22:1(11Z)) => 1-MLCL(0:0/16:0/16:0/16:0); catalyst: lipase Cldp1 (CENPK1137D_3078)
12. 1-MLCL(0:0/16:0/16:0/16:0) => 2-MLCL(16:0/16:0/16:0/0:0)
13. 2-MLCL(16:0/16:0/16:0/0:0) => 2-MLCL(16:0/16:0/16:0/0:0) (the change is not specified)
14. 2-MLCL(16:0/16:0/16:0/0:0) => CL(12:0/14:1(11Z)/16:0/22:1(11Z)); catalyst: transacylase Taz1p (CENPK1137D_1833)

## Proteins
Glycerol-3-phosphate O-acyltransferase 2 (GPT2, P36148); Glycerol-3-phosphate O-acyltransferase 1 (SCT1, P32784); acyl-CoA:lyso-phospholipid acyltransferase (ALE1, Q08548); Probable 1-acyl-sn-glycerol-3-phosphate acyltransferase (SLC1, P33333); Lipase 4 (TGL4, P36165); Lysophosphatidic acid:oleoyl-CoA acyltransferase 1 (LOA1, Q06508); Lipase 5 (TGL5, Q12043); CDP-diacylglycerol--glycerol-3-phosphate 3-phosphatidyltransferase (PGS1, P25578); Phosphatidate cytidylyltransferase, mitochondrial (TAM41, P53230); Phosphatidylglycerophosphatase GEP4, mitochondrial (GEP4, P38812); Protein UPS1, mitochondrial (UPS1, Q05776); Mitochondrial distribution and morphology protein 34 (MDM34, P53083); Phosphatidate cytidylyltransferase (CDS1, P38221); Mitochondrial distribution and morphology protein 35 (MDM35, O60200); Maintenance of mitochondrial morphology protein 1 (MMM1, P41800); Mitochondrial distribution and morphology protein 10 (MDM10, P18409); Mitochondrial distribution and morphology protein 12 (MDM12, Q92328); Cardiolipin synthase (CMP-forming) (CRD1, Q07560); lipase Cldp1 (CENPK1137D_3078, N1P9W4); transacylase Taz1p (CENPK1137D_1833, N1NWI7)

## Metabolites
(2E)-Hexadecenoyl-CoA; 1-MLCL(0:0/16:0/16:0/16:0); 1-palmitoylglycerol 3-phosphate; 2-MLCL(16:0/16:0/16:0/0:0); CDP-DG(12:0/14:1(11Z)); CDP-DG(16:0/16:0); CL(12:0/14:1(11Z)/16:0/22:1(11Z)); Coenzyme A; Cytidine monophosphate; Cytidine triphosphate; Glycerol 3-phosphate; Glycerone phosphate; Hydrogen Ion; NADP; NADPH; PA(12:0/14:1(11Z)); PG(16:0/16:0); PGP(16:0/16:0); Palmityl-CoA; Phosphate; Pyrophosphate; Water

Pathway: Cardiolipin Biosynthesis CL(12:0/14:1(11Z)/16:0/22:1(11Z)) (SMP0005626, PW006424)